Organism: Saccharomyces cerevisiae S288C
Source: YMDB

## Proteins
Probable 1-acyl-sn-glycerol-3-phosphate acyltransferase (SLC1, YDL052C, P33333); Glycerol-3-phosphate O-acyltransferase 1 (GPT1, YBL011W, P32784); Glycerol-3-phosphate O-acyltransferase 2 (GPT2, YKR067W, P36148); Lysophospholipid acyltransferase (ALE1, YOR175C, Q08548); CDP-diacylglycerol--glycerol-3-phosphate 3-phosphatidyltransferase (PGS1, YCL004W, P25578); Phosphatidate cytidylyltransferase (CDS1, YBR029C, P38221); Cardiolipin synthase (CRD1, YDL142C, Q07560); Lipase 5 (TGL5, YOR081C, Q12043); Lipase 4 (TGL4, YKR089C, P36165); Phosphatidylglycerophosphatase GEP4, mitochondrial (GEP4, YHR100C, P38812); Taz1p (N1NWI7); Cld1p (N1P9W4); Mitochondrial distribution and morphology protein 35 (MDM35, YKL053C-A, O60200); Mitochondrial distribution and morphology protein 10 (MDM10, YAL010C, P18409); Maintenance of mitochondrial morphology protein 1 (MMM1, YLL006W, P41800); Mitochondrial distribution and morphology protein 34 (MDM34, YGL219C, P53083); Phosphatidate cytidylyltransferase, mitochondrial (TAM41, YGR046W, P53230); Protein UPS1, mitochondrial (UPS1, YLR193C, Q05776); Lysophosphatidic acid:oleoyl-CoA acyltransferase 1 (LOA1, YPR139C, Q06508); Mitochondrial distribution and morphology protein 12 (MDM12, YOL009C, Q92328)

## Metabolites
Coenzyme A; Glycerol 3-phosphate; Pyrophosphate; LPA(16:0/0:0); Cytidine triphosphate; Palmityl-CoA; Dihydroxyacetone phosphate; Cytidine monophosphate; NADPH; NADP; hexadec-2-enoyl-CoA; palmitoyl-CoA; hydron; water; phosphate; PA(16:0/16:1(9Z)); CL(14:1(9Z)/14:1(9Z)/16:0/26:0); 1-MLCL(0:0/14:1(9Z)/14:1(9Z)/16:0); 2-MLCL(14:1(9Z)/14:1(9Z)/16:0/0:0); CDP-DG(14:1(9Z)/14:1(9Z)); CDP-DG(16:0/26:0); PA(14:1(9Z)/14:1(9Z)); PGP(16:0/16:0); PG(16:0/16:0); Glycerone phosphate

## Reactions of these enzymes among the pathway's metabolites
1. PA(14:1(9Z)/14:1(9Z)) + Hydrogen Ion + Cytidine triphosphate => Pyrophosphate + CDP-DG(14:1(9Z)/14:1(9Z)); enzyme: Phosphatidate cytidylyltransferase (CDS1), Phosphatidate cytidylyltransferase, mitochondrial (TAM41)
2. CDP-DG(14:1(9Z)/14:1(9Z)) + Glycerol 3-phosphate => PGP(16:0/16:0) + Hydrogen Ion + Cytidine monophosphate; enzyme: CDP-diacylglycerol--glycerol-3-phosphate 3-phosphatidyltransferase (PGS1)
3. PGP(16:0/16:0) + water => phosphate + PG(16:0/16:0); enzyme: Phosphatidylglycerophosphatase GEP4, mitochondrial (GEP4)
4. PG(16:0/16:0) + CDP-DG(16:0/26:0) => Cytidine monophosphate + Hydrogen Ion + CL(14:1(9Z)/14:1(9Z)/16:0/26:0); enzyme: Cardiolipin synthase (CRD1)
5. CL(14:1(9Z)/14:1(9Z)/16:0/26:0) => 1-MLCL(0:0/14:1(9Z)/14:1(9Z)/16:0); enzyme: Cld1p (N1P9W4)
6. 2-MLCL(14:1(9Z)/14:1(9Z)/16:0/0:0) => CL(14:1(9Z)/14:1(9Z)/16:0/26:0); enzyme: Taz1p (N1NWI7)

Pathway: Cardiolipin Biosynthesis CL(14:1(9Z)/14:1(9Z)/16:0/26:0) (PW010603)